# Carbon metabolism - Aggregatibacter actinomycetemcomitans D11S-1
KEGG pathway aat01200
Organism: Aggregatibacter actinomycetemcomitans D11S-1 (Prokaryotes > Bacteria > other Gammaproteobacteria > Aggregatibacter)
Derived from the reference map by orthology, which does not show that the pathway is active here.
Class: Pathway map

Carbon metabolism is the most basic aspect of life. This map presents an overall view of central carbon metabolism, where the number of carbons is shown for each compound denoted by a circle, excluding a cofactor (CoA, CoM, THF, or THMPT) that is replaced by an asterisk. The map contains carbon utilization pathways of glycolysis (map00010), pentose phosphate pathway (map00030), and citrate cycle (map00020), and six known carbon fixation pathways (map00710 and map00720) as well as some pathways of methane metabolism (map00680). The six carbon fixation pathways are: (1) reductive pentose phosphate cycle (Calvin cycle) in plants and cyanobacteria that perform oxygenic photosynthesis, (2) reductive citrate cycle in photosynthetic green sulfur bacteria and some chemolithoautotrophs, (3) 3-hydroxypropionate bi-cycle in photosynthetic green nonsulfur bacteria, two variants of 4-hydroxybutyrate pathways in Crenarchaeota called (4) hydroxypropionate-hydroxybutyrate cycle and (5) dicarboxylate-hydroxybutyrate cycle, and (6) reductive acetyl-CoA pathway in methanogenic bacteria.

[Pentose phosphate pathway (Pentose phosphate cycle) (module M00004, complete in this genome)]
1. beta-D-Glucose 6-phosphate => D-Glucono-1,5-lactone 6-phosphate. beta-D-Glucose 6-phosphate + NADP+ <=> D-Glucono-1,5-lactone 6-phosphate + NADPH + H+ (R02736, EC 1.1.1.363, 1.1.1.49). Catalysed by glucose-6-phosphate 1-dehydrogenase: D11S_0516. Alternatively: beta-D-Glucose 6-phosphate + NAD+ <=> D-Glucono-1,5-lactone 6-phosphate + NADH + H+ (R10907, EC 1.1.1.363). Catalysed by glucose-6-phosphate 1-dehydrogenase: D11S_0516.
2. D-Glucono-1,5-lactone 6-phosphate => 6-Phospho-D-gluconate. D-Glucono-1,5-lactone 6-phosphate + H2O <=> 6-Phospho-D-gluconate (R02035, EC 3.1.1.31). Catalysed by 6-phosphogluconolactonase: D11S_0517.
3. 6-Phospho-D-gluconate => D-Ribulose 5-phosphate. 6-Phospho-D-gluconate + NADP+ <=> D-Ribulose 5-phosphate + CO2 + NADPH + H+ (R01528, EC 1.1.1.44). Catalysed by 6-phosphogluconate dehydrogenase: D11S_0524. Alternatively: 6-Phospho-D-gluconate + NAD+ <=> D-Ribulose 5-phosphate + CO2 + NADH + H+ (R10221, EC 1.1.1.343). Catalysed by 6-phosphogluconate dehydrogenase: D11S_0524.
4. D-Ribulose 5-phosphate <=> D-Xylulose 5-phosphate (R01529, EC 5.1.3.1). Catalysed by ribulose-phosphate 3-epimerase: D11S_0368.
5. From the product of step 3: D-Ribulose 5-phosphate <=> D-Ribose 5-phosphate. D-Ribose 5-phosphate <=> D-Ribulose 5-phosphate (R01056, EC 5.3.1.6). Catalysed by ribose 5-phosphate isomerase A: D11S_1509.
6. D-Ribose 5-phosphate + D-Xylulose 5-phosphate <=> Sedoheptulose 7-phosphate + D-Glyceraldehyde 3-phosphate. Sedoheptulose 7-phosphate + D-Glyceraldehyde 3-phosphate <=> D-Ribose 5-phosphate + D-Xylulose 5-phosphate (R01641, EC 2.2.1.1). Catalysed by transketolase: D11S_0268, D11S_1653, D11S_1654.
7. Sedoheptulose 7-phosphate + D-Glyceraldehyde 3-phosphate <=> D-Erythrose 4-phosphate + D-Fructose 6-phosphate (R08575, EC 2.2.1.2). Catalysed by transaldolase: D11S_0267.
8. D-Erythrose 4-phosphate + D-Xylulose 5-phosphate <=> D-Fructose 6-phosphate + D-Glyceraldehyde 3-phosphate. D-Fructose 6-phosphate + D-Glyceraldehyde 3-phosphate <=> D-Erythrose 4-phosphate + D-Xylulose 5-phosphate (R01067, EC 2.2.1.1). Catalysed by transketolase: D11S_0268, D11S_1653, D11S_1654.
9. D-Fructose 6-phosphate <=> alpha-D-Glucose 6-phosphate. alpha-D-Glucose 6-phosphate <=> D-Fructose 6-phosphate (R13199, EC 5.3.1.9). Catalysed by glucose-6-phosphate isomerase: D11S_0990.
10. alpha-D-Glucose 6-phosphate <=> beta-D-Glucose 6-phosphate (R02739, EC 5.3.1.9). Catalysed by glucose-6-phosphate isomerase: D11S_0990.

[Glycolysis, core module involving three-carbon compounds (module M00002, complete in this genome)]
1. Glycerone phosphate <=> D-Glyceraldehyde 3-phosphate. D-Glyceraldehyde 3-phosphate <=> Glycerone phosphate (R01015, EC 5.3.1.1). Catalysed by triosephosphate isomerase (TIM): D11S_2097.
2. D-Glyceraldehyde 3-phosphate <=> 3-Phospho-D-glyceroyl phosphate. D-Glyceraldehyde 3-phosphate + Orthophosphate + NAD+ <=> 3-Phospho-D-glyceroyl phosphate + NADH + H+ (R01061, EC 1.2.1.12). Catalysed by glyceraldehyde 3-phosphate dehydrogenase (phosphorylating): D11S_1462.
3. 3-Phospho-D-glyceroyl phosphate <=> 3-Phospho-D-glycerate. ATP + 3-Phospho-D-glycerate <=> ADP + 3-Phospho-D-glyceroyl phosphate (R01512, EC 2.7.2.3). Catalysed by phosphoglycerate kinase: D11S_0356.
4. 3-Phospho-D-glycerate <=> 2-Phospho-D-glycerate. 2-Phospho-D-glycerate <=> 3-Phospho-D-glycerate (R01518, EC 5.4.2.11). Catalysed by 2,3-bisphosphoglycerate-dependent phosphoglycerate mutase: gpmA (D11S_0142).
5. 2-Phospho-D-glycerate <=> Phosphoenolpyruvate. 2-Phospho-D-glycerate <=> Phosphoenolpyruvate + H2O (R00658, EC 4.2.1.11). Catalysed by enolase 1/2/3: eno (D11S_0646).
6. Phosphoenolpyruvate => Pyruvate. ATP + Pyruvate <=> ADP + Phosphoenolpyruvate (R00200, EC 2.7.1.40). Catalysed by pyruvate kinase: D11S_1390.

[Citrate cycle, second carbon oxidation, 2-oxoglutarate => oxaloacetate (module M00011, complete in this genome)]
1. 2-Oxoglutarate + Enzyme N6-(lipoyl)lysine => [Dihydrolipoyllysine-residue succinyltransferase] S-succinyldihydrolipoyllysine. 2-Oxoglutarate + Thiamin diphosphate <=> 3-Carboxy-1-hydroxypropyl-ThPP + CO2 (R00621, EC 1.2.4.2). Catalysed by 2-oxoglutarate dehydrogenase E1 component: D11S_1754. Then: 3-Carboxy-1-hydroxypropyl-ThPP + Enzyme N6-(lipoyl)lysine <=> [Dihydrolipoyllysine-residue succinyltransferase] S-succinyldihydrolipoyllysine + Thiamin diphosphate (R03316, EC 1.2.4.2). Catalysed by 2-oxoglutarate dehydrogenase E1 component: D11S_1754. Alternatively: 2-Oxoglutarate + Enzyme N6-(lipoyl)lysine <=> [Dihydrolipoyllysine-residue succinyltransferase] S-succinyldihydrolipoyllysine + CO2 (R01700, EC 1.2.4.2). Catalysed by 2-oxoglutarate dehydrogenase E1 component: D11S_1754.
2. [Dihydrolipoyllysine-residue succinyltransferase] S-succinyldihydrolipoyllysine => Succinyl-CoA + Enzyme N6-(dihydrolipoyl)lysine. Succinyl-CoA + Enzyme N6-(dihydrolipoyl)lysine <=> CoA + [Dihydrolipoyllysine-residue succinyltransferase] S-succinyldihydrolipoyllysine (R02570, EC 2.3.1.61). Catalysed by 2-oxoglutarate dehydrogenase E2 component (dihydrolipoamide succinyltransferase): D11S_1753.
3. Enzyme N6-(dihydrolipoyl)lysine => Enzyme N6-(lipoyl)lysine. Enzyme N6-(dihydrolipoyl)lysine + NAD+ <=> Enzyme N6-(lipoyl)lysine + NADH + H+ (R07618, EC 1.8.1.4). Catalysed by dihydrolipoyl dehydrogenase: D11S_1238.
4. Succinyl-CoA <=> Succinate. ATP + Succinate + CoA <=> ADP + Orthophosphate + Succinyl-CoA (R00405, EC 6.2.1.5). Catalysed by succinyl-CoA synthetase alpha subunit: D11S_1750; succinyl-CoA synthetase beta subunit: sucC (D11S_1751).
5. Succinate <=> Fumarate. Quinone + Succinate <=> Hydroquinone + Fumarate (R02164, EC 1.3.5.1). Catalysed by succinate dehydrogenase flavoprotein subunit: D11S_0812; succinate dehydrogenase iron-sulfur subunit: D11S_0811; succinate dehydrogenase subunit C: D11S_0810; succinate dehydrogenase subunit D: D11S_0809.
6. Fumarate <=> (S)-Malate. (S)-Malate <=> Fumarate + H2O (R01082, EC 4.2.1.2). Catalysed by fumarate hydratase, class II: fumC (D11S_1061).
7. (S)-Malate <=> Oxaloacetate. (S)-Malate + NAD+ <=> Oxaloacetate + NADH + H+ (R00342, EC 1.1.1.37). Catalysed by malate dehydrogenase: D11S_1114.

[Serine biosynthesis, glycerate-3P => serine (module M00020, complete in this genome)]
1. 3-Phospho-D-glycerate => 3-Phosphonooxypyruvate. 3-Phospho-D-glycerate + NAD+ <=> 3-Phosphonooxypyruvate + NADH + H+ (R01513, EC 1.1.1.95). Catalysed by D-3-phosphoglycerate dehydrogenase / 2-oxoglutarate reductase: D11S_1510.
2. 3-Phosphonooxypyruvate => O-Phospho-L-serine. O-Phospho-L-serine + 2-Oxoglutarate <=> 3-Phosphonooxypyruvate + L-Glutamate (R04173, EC 2.6.1.52). Catalysed by phosphoserine aminotransferase: D11S_1791.
3. O-Phospho-L-serine => L-Serine. O-Phospho-L-serine + H2O <=> L-Serine + Orthophosphate (R00582, EC 3.1.3.3). Catalysed by phosphoserine phosphatase: D11S_1919.

[Cysteine biosynthesis, serine => cysteine (module M00021, complete in this genome)]
1. L-Serine => O-Acetyl-L-serine. L-Serine + Acetyl-CoA <=> O-Acetyl-L-serine + CoA (R00586, EC 2.3.1.30). Catalysed by serine O-acetyltransferase: D11S_0307.
2. O-Acetyl-L-serine + Hydrogen sulfide => L-Cysteine. O-Acetyl-L-serine + Hydrogen sulfide <=> L-Cysteine + Acetate (R00897, EC 2.5.1.47). Catalysed by cysteine synthase: D11S_1533.

[Phosphate acetyltransferase-acetate kinase pathway, acetyl-CoA => acetate (module M00579, complete in this genome)]
1. Acetyl-CoA <=> Acetyl phosphate. Acetyl-CoA + Orthophosphate <=> CoA + Acetyl phosphate (R00230, EC 2.3.1.8). Catalysed by phosphate acetyltransferase: D11S_1227.
2. Acetyl phosphate <=> Acetate. ATP + Acetate <=> ADP + Acetyl phosphate (R00315, EC 2.7.2.1). Catalysed by acetate kinase: D11S_1228.

[Reductive pentose phosphate cycle (Calvin cycle) (module M00165, partly present)]
1. CO2 + D-Ribulose 1,5-bisphosphate => 3-Phospho-D-glycerate. Reaction R00024. No gene is listed for this step.
2. 3-Phospho-D-glycerate <=> 3-Phospho-D-glyceroyl phosphate. Reaction R01512 (D11S_0356), as in step 3 of module M00002.
3. 3-Phospho-D-glyceroyl phosphate <=> D-Glyceraldehyde 3-phosphate. Reaction R01061 (D11S_1462), as in step 2 of module M00002.
4. D-Glyceraldehyde 3-phosphate <=> Glycerone phosphate. Reaction R01015 (D11S_2097), as in step 1 of module M00002.
5. D-Glyceraldehyde 3-phosphate + Glycerone phosphate <=> D-Fructose 1,6-bisphosphate. D-Fructose 1,6-bisphosphate <=> Glycerone phosphate + D-Glyceraldehyde 3-phosphate (R01068, EC 4.1.2.13). Catalysed by fructose-bisphosphate aldolase, class II: D11S_0357.
6. D-Fructose 1,6-bisphosphate => D-Fructose 6-phosphate. D-Fructose 1,6-bisphosphate + H2O <=> D-Fructose 6-phosphate + Orthophosphate (R00762, EC 3.1.3.11). Catalysed by fructose-1,6-bisphosphatase II: D11S_0310; fructose-1,6-bisphosphatase I: D11S_1911.
7. D-Fructose 6-phosphate + D-Glyceraldehyde 3-phosphate <=> D-Erythrose 4-phosphate + D-Xylulose 5-phosphate. Reaction R01067 (D11S_0268, D11S_1653, D11S_1654), as in step 8 of module M00004.
8. D-Erythrose 4-phosphate + Glycerone phosphate => Sedoheptulose 1,7-bisphosphate. Sedoheptulose 1,7-bisphosphate <=> Glycerone phosphate + D-Erythrose 4-phosphate (R01829, EC 4.1.2.13). Catalysed by fructose-bisphosphate aldolase, class II: D11S_0357.
9. From the product of step 7: D-Erythrose 4-phosphate + D-Fructose 6-phosphate <=> Sedoheptulose 7-phosphate + D-Glyceraldehyde 3-phosphate. Reaction R08575 (D11S_0267), as in step 7 of module M00004.
10. From the product of step 8: Sedoheptulose 1,7-bisphosphate => Sedoheptulose 7-phosphate. Reaction R01845. No gene is listed for this step.
11. Sedoheptulose 7-phosphate + D-Glyceraldehyde 3-phosphate <=> D-Ribose 5-phosphate + D-Xylulose 5-phosphate. Reaction R01641 (D11S_0268, D11S_1653, D11S_1654), as in step 6 of module M00004.
12. D-Ribose 5-phosphate <=> D-Ribulose 5-phosphate. Reaction R01056 (D11S_1509), as in step 5 of module M00004.
13. From the product of step 11: D-Xylulose 5-phosphate <=> D-Ribulose 5-phosphate. Reaction R01529 (D11S_0368), as in step 4 of module M00004.
14. D-Ribulose 5-phosphate => D-Ribulose 1,5-bisphosphate. Reaction R01523. No gene is listed for this step.

[Further reactions]
  Acetyl-CoA => Malonyl-CoA. ATP + Acetyl-CoA + HCO3- <=> ADP + Orthophosphate + Malonyl-CoA (R00742, EC 6.4.1.2). Catalysed by acetyl-CoA carboxylase, biotin carboxylase subunit: D11S_2089; acetyl-CoA carboxylase carboxyl transferase subunit alpha: D11S_1181; acetyl-CoA carboxylase carboxyl transferase subunit beta: D11S_1289; acetyl-CoA carboxylase biotin carboxyl carrier protein: D11S_2090.
  Acetoacetyl-CoA <=> Acetyl-CoA. 2 Acetyl-CoA <=> CoA + Acetoacetyl-CoA (R00238, EC 2.3.1.9). Catalysed by acetyl-CoA C-acetyltransferase: D11S_0080.
  D-Fructose 6-phosphate => D-Fructose 1,6-bisphosphate. ATP + D-Fructose 6-phosphate <=> ADP + D-Fructose 1,6-bisphosphate (R00756, EC 2.7.1.11). Catalysed by 6-phosphofructokinase 1: D11S_1956.
  Hydrogen peroxide => Oxygen. 2 Hydrogen peroxide <=> Oxygen + 2 H2O (R00009, EC 1.11.1.6). Catalysed by catalase: D11S_2121.
  Glycine => L-Serine. 5,10-Methylenetetrahydrofolate + Glycine + H2O <=> Tetrahydrofolate + L-Serine (R00945, EC 2.1.2.1). Catalysed by glycine hydroxymethyltransferase: glyA (D11S_1821).
  Hydroxypyruvate => D-Glycerate. D-Glycerate + NAD+ <=> Hydroxypyruvate + NADH + H+ (R01388, EC 1.1.1.29). Catalysed by glycerate dehydrogenase: D11S_0982.
  Glycine => Ammonia. Glycine + Tetrahydrofolate + NAD+ <=> 5,10-Methylenetetrahydrofolate + Ammonia + CO2 + NADH + H+ (R01221, EC 1.4.1.27). Catalysed by dihydrolipoyl dehydrogenase: D11S_1238.
  (S)-Malate <=> Pyruvate. (S)-Malate + NAD+ <=> Pyruvate + CO2 + NADH + H+ (R00214, EC 1.1.1.38). Catalysed by malate dehydrogenase (oxaloacetate-decarboxylating): D11S_1980.
  CO2 => Formate. CO2 + Hydrogen <=> Formate (R12754, EC 1.17.98.5). Catalysed by formate dehydrogenase (hydrogenase) / hydrogen-dependent carbon dioxide reductase: D11S_1748, D11S_1749.
  10-Formyltetrahydrofolate => 5,10-Methenyltetrahydrofolate. 5,10-Methenyltetrahydrofolate + H2O <=> 10-Formyltetrahydrofolate + H+ (R01655, EC 3.5.4.9). Catalysed by methylenetetrahydrofolate dehydrogenase (NADP+) / methenyltetrahydrofolate cyclohydrolase: D11S_0601.
  5,10-Methenyltetrahydrofolate => 5,10-Methylenetetrahydrofolate. 5,10-Methylenetetrahydrofolate + NADP+ <=> 5,10-Methenyltetrahydrofolate + NADPH (R01220, EC 1.5.1.5). Catalysed by methylenetetrahydrofolate dehydrogenase (NADP+) / methenyltetrahydrofolate cyclohydrolase: D11S_0601.
  5,10-Methylenetetrahydrofolate => 5-Methyltetrahydrofolate. 5-Methyltetrahydrofolate + NAD+ <=> 5,10-Methylenetetrahydrofolate + NADH + H+ (R07168, EC 1.5.1.54). Catalysed by methylenetetrahydrofolate reductase (NADH): metF (D11S_1097).
  Oxaloacetate => Phosphoenolpyruvate. ATP + Oxaloacetate <=> ADP + Phosphoenolpyruvate + CO2 (R00341, EC 4.1.1.49). Catalysed by phosphoenolpyruvate carboxykinase (ATP): D11S_0689.
  (S)-Malate <=> Pyruvate + CO2. (S)-Malate + NADP+ <=> Pyruvate + CO2 + NADPH + H+ (R00216, EC 1.1.1.40). Catalysed by malate dehydrogenase (oxaloacetate-decarboxylating)(NADP+): D11S_2005.
  Dihydrolipoylprotein => Lipoylprotein. Dihydrolipoylprotein + NAD+ <=> Lipoylprotein + NADH + H+ (R03815, EC 1.8.1.4). Catalysed by dihydrolipoyl dehydrogenase: D11S_1238.
  D-Ribose 5-phosphate <=> 5-Phospho-alpha-D-ribose 1-diphosphate. ATP + D-Ribose 5-phosphate <=> AMP + 5-Phospho-alpha-D-ribose 1-diphosphate (R01049, EC 2.7.6.1). Catalysed by ribose-phosphate pyrophosphokinase: D11S_1784.
  Pyruvate => Acetyl-CoA. Pyruvate + CoA + NAD+ <=> Acetyl-CoA + CO2 + NADH + H+ (R00209, EC 1.2.1.104). Catalysed by pyruvate dehydrogenase E1 component: aceE (D11S_1236); dihydrolipoyl dehydrogenase: D11S_1238; pyruvate dehydrogenase E2 component (dihydrolipoyllysine-residue acetyltransferase): D11S_1237.
  2-Oxoglutarate => Succinyl-CoA. 2-Oxoglutarate + CoA + NAD+ <=> Succinyl-CoA + CO2 + NADH + H+ (R08549, EC 1.2.1.105). Catalysed by 2-oxoglutarate dehydrogenase E1 component: D11S_1754; dihydrolipoyl dehydrogenase: D11S_1238; 2-oxoglutarate dehydrogenase E2 component (dihydrolipoamide succinyltransferase): D11S_1753.
  alpha-D-Glucose 6-phosphate <=> beta-D-Fructose 6-phosphate (R02740, EC 5.3.1.9). Catalysed by glucose-6-phosphate isomerase: D11S_0990.
  L-Serine => Ammonia + Pyruvate. L-Serine <=> Pyruvate + Ammonia (R00220, EC 4.3.1.17, 4.3.1.19). Catalysed by L-serine dehydratase: D11S_2025; threonine dehydratase: D11S_0364.
  Ammonia => Carbamoyl phosphate. ATP + Ammonia + HCO3- <=> ADP + Carbamoyl phosphate + H2O (R00150, EC 2.7.2.2). Catalysed by carbamate kinase: D11S_0083.
  Formate => CO2. Formate + NAD+ <=> H+ + CO2 + NADH (R00519, EC 1.17.1.9). Catalysed by formate dehydrogenase major subunit: D11S_1731; formate dehydrogenase iron-sulfur subunit: D11S_1732; formate dehydrogenase subunit gamma: D11S_1733.
  D-Gluconic acid => 6-Phospho-D-gluconate. ATP + D-Gluconic acid <=> ADP + 6-Phospho-D-gluconate (R01737, EC 2.7.1.12). Catalysed by gluconokinase: idnK (D11S_1725).
  Formaldehyde => Formate. S-Formylglutathione + H2O <=> Formate + Glutathione (R00527, EC 3.1.2.12). Catalysed by S-formylglutathione hydrolase: D11S_0482.
  Formaldehyde => Formate. S-(Hydroxymethyl)glutathione + NAD+ <=> S-Formylglutathione + NADH + H+ (R06983, EC 1.1.1.284). Catalysed by S-(hydroxymethyl)glutathione dehydrogenase / alcohol dehydrogenase: D11S_0481.

[Modules complete in this genome]
  Serine biosynthesis, glycerate-3P => serine (M00020)
  Cysteine biosynthesis, serine => cysteine (M00021)
  Citrate cycle, second carbon oxidation, 2-oxoglutarate => oxaloacetate (M00011)
  Glycolysis, core module involving three-carbon compounds (M00002)
  Pentose phosphate pathway (Pentose phosphate cycle) (M00004)
  PRPP biosynthesis, ribose-5P => PRPP (M00005)
  Pentose phosphate pathway, oxidative phase, glucose-6P => ribulose-5P (M00006)
  Pentose phosphate pathway, non-oxidative phase, fructose-6P => ribose-5P (M00007)
  Phosphate acetyltransferase-acetate kinase pathway, acetyl-CoA => acetate (M00579)
  Pyruvate oxidation, pyruvate => acetyl-CoA (M00307)
